Nucleotide Salvage Pathway in Oligella urethralis DSM 7531
Subsystem of EMBL GEMs Oligella urethralis DSM 7531, a genome-scale metabolic model of Oligella urethralis DSM 7531. It holds 79 reactions and 40 genes.
The model file names no subsystems; reactions are grouped by the subsystem or pathway that their identifiers have in BiGG, VMH, KEGG or MetaCyc, so a group may be only a fragment of its pathway.

1. Adenylate kinase, EC 2.7.4.3
   AMP + ATP ⇌ 2 ADP  (cytosol)
   Genes: adk

2. Adentylate kinase (GTP), EC 2.7.4.4
   AMP + GTP ⇌ ADP + GDP  (cytosol)
   Genes: adk

3. Adenylate cyclase, EC 4.6.1.1
   ATP → CAMP + Diphosphate  (cytosol)

4. 3',5'-cyclic-nucleotide phosphodiesterase, EC 3.1.4.53
   CAMP + H2O → AMP + H+  (cytosol)
   Genes: DYH35_RS10765

5. ADPribose diphosphatase, EC 3.6.1.13
   ADPribose + H2O → AMP + 2 H+ + Alpha-D-Ribose 5-phosphate  (cytosol)
   Genes: DYH35_RS09250

6. AMP nucleosidase, EC 3.2.2.4
   AMP + H2O → Adenine + Alpha-D-Ribose 5-phosphate  (cytosol)
   Genes: DYH35_RS04545

7. Adenine phosphoribosyltransferase, EC 2.4.2.8
   Adenine + 5-Phospho-alpha-D-ribose 1-diphosphate → AMP + Diphosphate  (cytosol)
   Genes: DYH35_RS02760

8. Purine-nucleoside phosphorylase (Adenosine), EC 2.4.2.1
   Adenosine + Phosphate ⇌ Adenine + Alpha-D-Ribose 1-phosphate  (cytosol)

9. Purine-nucleoside phosphorylase (Guanosine), EC 2.4.2.15
   Guanosine + Phosphate ⇌ Guanine + Alpha-D-Ribose 1-phosphate  (cytosol)

10. Guanine phosphoribosyltransferase, EC 2.4.2.8
   Guanine + 5-Phospho-alpha-D-ribose 1-diphosphate → GMP + Diphosphate  (cytosol)
   Genes: DYH35_RS07240

11. Guanylate kinase (GMP:ATP), EC 2.7.4.8
   ATP + GMP ⇌ ADP + GDP  (cytosol)
   Genes: gmk

12. 5'-nucleotidase (GMP), EC 3.1.3.5
   GMP + H2O → Guanosine + Phosphate  (cytosol)
   Genes: surE

13. Guanosine kinase, EC 2.7.1.73
   ATP + Guanosine → ADP + GMP + H+  (cytosol)

14. Ap4A synthetase, EC 2.7.7
   2 ATP + H+ → P1,P4-Bis(5'-adenosyl) tetraphosphate + Diphosphate  (cytosol)
   Genes: lysS

15. Ap4A hydrolase, EC 3.6.1.41
   P1,P4-Bis(5'-adenosyl) tetraphosphate + H2O → 2 ADP + 2 H+  (cytosol)
   Genes: DYH35_RS01310

16. ATP amine hydrolysis (spontaneous), EC 3.5.4.18
   ATP + H+ + H2O → ITP + Ammonium  (cytosol)
   Genes: none (spontaneous)

17. Adentylate kinase (ITP)
   AMP + ITP ⇌ ADP + IDP  (cytosol)
   Genes: adk

18. Nucleoside-triphosphatase (ITP), EC 3.6.1.5
   H2O + ITP → H+ + IDP + Phosphate  (cytosol)
   Genes: rsgA

19. Nucleoside triphosphate pyrophosphorylase (itp), EC 3.6.1.8
   H2O + ITP → H+ + IMP + Diphosphate  (cytosol)
   Genes: rdgB

20. 5'-nucleotidase (IMP), EC 3.1.3.5
   H2O + IMP → Inosine + Phosphate  (cytosol)
   Genes: surE

21. Insosine kinase, EC 2.7.1.73
   ATP + Inosine → ADP + H+ + IMP  (cytosol)

22. Cytosine deaminase, EC 3.5.4.1
   Cytosine + H+ + H2O → Ammonium + Uracil  (cytosol)
   Genes: DYH35_RS09420 or tadA

23. Uracil phosphoribosyltransferase, EC 2.4.2.9
   5-Phospho-alpha-D-ribose 1-diphosphate + Uracil → Diphosphate + UMP  (cytosol)
   Genes: pyrR or upp

24. 5'-nucleotidase (UMP), EC 3.1.3.5
   H2O + UMP → Phosphate + Uridine  (cytosol)
   Genes: surE

25. Uridine kinase  ATPUridine, EC 2.7.1.48
   ATP + Uridine → ADP + H+ + UMP  (cytosol)

26. UMP kinase, EC 2.7.4.4
   ATP + UMP ⇌ ADP + UDP  (cytosol)
   Genes: cmk or pyrH

27. Cytidylate kinase (CMP), EC 2.7.4.25
   ATP + CMP ⇌ ADP + CDP  (cytosol)
   Genes: cmk

28. Nucleoside-diphosphate kinase (ATP:CDP), EC 2.7.4.6
   ATP + CDP ⇌ ADP + CTP  (cytosol)
   Genes: ndk or adk

29. Nucleoside-triphosphatase (CTP), EC 3.6.1.5
   CTP + H2O → CDP + H+ + Phosphate  (cytosol)
   Genes: rsgA

30. Ribonucleoside-diphosphate reductase (CDP), EC 1.17.4.1
   CDP + Reduced thioredoxin → DCDP + H2O + Oxidized thioredoxin  (cytosol)
   Genes: trxA or trxA or (nrdA and nrdB) or (trxA and nrdA and nrdB) or (nrdA and nrdB and trxA)

31. Cytidylate kinase (dCMP), EC 2.7.4.25
   ATP + DCMP ⇌ ADP + DCDP  (cytosol)
   Genes: cmk

32. Nucleoside-diphosphate kinase (ATP:dCDP), EC 2.7.4.6
   ATP + DCDP ⇌ ADP + DCTP  (cytosol)
   Genes: ndk or adk

33. DCTP deaminase, EC 3.5.4.13
   DCTP + H+ + H2O → DUTP + Ammonium  (cytosol)
   Genes: dcd

34. DUTP diphosphatase, EC 3.6.1.23
   DUTP + H2O → DUMP + H+ + Diphosphate  (cytosol)
   Genes: dut

35. 5'-nucleotidase (dUMP), EC 3.1.3.89
   DUMP + H2O → Deoxyuridine + Phosphate  (cytosol)
   Genes: surE

36. Deoxyuridine kinase (ATP:Deoxyuridine), EC 2.7.1.21
   ATP + Deoxyuridine → ADP + DUMP + H+  (cytosol)

37. Thymidylate synthase, EC 2.1.1.45
   DUMP + 5,10-Methylenetetrahydrofolate → 7,8-Dihydrofolate + DTMP  (cytosol)
   Genes: DYH35_RS02875

38. DTMP kinase, EC 2.7.4.9
   ATP + DTMP ⇌ ADP + DTDP  (cytosol)
   Genes: tmk

39. Nucleoside-diphosphate kinase (ATP:dTDP), EC 2.7.4.6
   ATP + DTDP ⇌ ADP + DTTP  (cytosol)
   Genes: ndk or adk

40. 5'-nucleotidase (dTMP), EC 3.1.3.89
   DTMP + H2O → Phosphate + Thymidine  (cytosol)
   Genes: surE

41. Thymidine kinase (ATP:thymidine), EC 2.7.1.21
   ATP + Thymidine → ADP + DTMP + H+  (cytosol)

42. Uridylate kinase (dUMP), EC 2.7.4.9
   ATP + DUMP ⇌ ADP + DUDP  (cytosol)
   Genes: pyrH

43. Nucleoside-diphosphate kinase (ATP:dUDP), EC 2.7.4.6
   ATP + DUDP ⇌ ADP + DUTP  (cytosol)
   Genes: ndk or adk

44. Ribonucleoside triphosphate reductase  CTP, EC 1.17.4.2
   CTP + Reduced thioredoxin → DCTP + H2O + Oxidized thioredoxin  (cytosol)
   Genes: DYH35_RS02365 or nrdD

45. Deoxyadenylate kinase, EC 2.7.4.3
   ATP + DAMP ⇌ ADP + DADP  (cytosol)
   Genes: DYH35_RS01970 or adk

46. Nucleoside-diphosphate kinase (ATP:dADP), EC 2.7.4.6
   ATP + DADP ⇌ ADP + DATP  (cytosol)
   Genes: ndk or adk

47. DATP amine hydrolysis (spontaneous)
   DATP + H+ + H2O → DITP + Ammonium  (cytosol)
   Genes: none (spontaneous)

48. Nucleoside triphosphate pyrophosphorylase (ditp), EC 3.6.1.66
   DITP + H2O → DIMP + H+ + Diphosphate  (cytosol)
   Genes: rdgB

49. 5'-nucleotidase (dIMP)
   DIMP + H2O → Deoxyinosine + Phosphate  (cytosol)
   Genes: surE

50. Purine-nucleoside phosphorylase (Deoxyinosine), EC 2.4.2.4
   Deoxyinosine + Phosphate ⇌ 2-Deoxy-D-ribose 1-phosphate + Hypoxanthine  (cytosol)

51. Hypoxanthine phosphoribosyltransferase (Hypoxanthine), EC 2.4.2.8
   Hypoxanthine + 5-Phospho-alpha-D-ribose 1-diphosphate → IMP + Diphosphate  (cytosol)
   Genes: DYH35_RS07240

52. Diguanylate cyclase
   2 GTP → 2 Diphosphate + Cyclic diguanosine monophosphate  (cytosol)
   Genes: DYH35_RS01035 or ompR or DYH35_RS09465 or DYH35_RS09460 or WP_018026601.1 or DYH35_RS06570

53. GTP amine hydrolysis (spontaneous)
   GTP + H+ + H2O → Ammonium + XTP  (cytosol)
   Genes: none (spontaneous)

54. Nucleoside triphosphate pyrophosphorylase (xtp), EC 3.6.1.66
   H2O + XTP → H+ + Diphosphate + Xanthosine 5'-phosphate  (cytosol)
   Genes: rdgB

55. 5'-nucleotidase (XMP), EC 3.1.3.5
   H2O + Xanthosine 5'-phosphate → Phosphate + Xanthosine  (cytosol)
   Genes: surE

56. Linear diguanylate phosphodiesterase
   H2O + 5-Phosphoguanylyl(3->5)guanosine → 2 GMP + H+  (cytosol)

57. Nucleoside-diphosphate kinase (ATP:GDP), EC 2.7.4.6
   ATP + GDP ⇌ ADP + GTP  (cytosol)
   Genes: ndk or adk

58. Nucleoside-diphosphate kinase (ATP:UDP), EC 2.7.4.6
   ATP + UDP ⇌ ADP + UTP  (cytosol)
   Genes: ndk or adk

59. Ribonucleoside triphosphate reductase  UTP, EC 1.17.4.2
   Reduced thioredoxin + UTP → DUTP + H2O + Oxidized thioredoxin  (cytosol)
   Genes: DYH35_RS02365 or nrdD

60. Nicotinate-nucleotide adenylyltransferase, EC 2.7.7.18
   ATP + H+ + Nicotinate D-ribonucleotide ⇌ Deamino-NAD+ + Diphosphate  (cytosol)
   Genes: nadD

61. 5'-nucleotidase (dCMP), EC 3.1.3.89
   DCMP + H2O → Deoxycytidine + Phosphate  (cytosol)
   Genes: surE

62. 5'-nucleotidase (CMP), EC 3.1.3.91
   CMP + H2O → Cytidine + Phosphate  (cytosol)
   Genes: surE

63. 5'-nucleotidase (dAMP), EC 3.1.3.89
   DAMP + H2O → Deoxyadenosine + Phosphate  (cytosol)
   Genes: surE

64. 5'-nucleotidase (AMP), EC 3.1.3.5
   AMP + H2O → Adenosine + Phosphate  (cytosol)
   Genes: surE

65. Adenosine kinase, EC 2.7.1.74
   Adenosine + ATP → ADP + AMP + H+  (cytosol)
   Genes: DYH35_RS01365 or adk

66. Nucleoside-triphosphatase (GTP), EC 3.6.5.6
   GTP + H2O → GDP + H+ + Phosphate  (cytosol)
   Genes: rsgA

67. Nucleoside triphosphate pyrophosphorylase (gtp), EC 3.6.1.8
   GTP + H2O → GMP + H+ + Diphosphate  (cytosol)
   Genes: DYH35_RS01215

68. Nucleoside triphosphate tripolyhydrolase
   GTP + H2O → Guanosine + Inorganic triphosphate  (cytosol)
   Genes: DYH35_RS09965

69. Ribonucleoside-diphosphate reductase (ADP), EC 1.17.4.1
   ADP + Reduced thioredoxin → DADP + H2O + Oxidized thioredoxin  (cytosol)
   Genes: trxA or trxA or (nrdA and nrdB) or (trxA and nrdA and nrdB) or (nrdA and nrdB and trxA)

70. Ribonucleoside-diphosphate reductase (GDP), EC 1.17.4.1
   GDP + Reduced thioredoxin → DGDP + H2O + Oxidized thioredoxin  (cytosol)
   Genes: trxA or trxA or (nrdA and nrdB) or (trxA and nrdA and nrdB) or (nrdA and nrdB and trxA)

71. Deoxyguanylate kinase (dGMP:ATP), EC 2.7.4.8
   ATP + DGMP ⇌ ADP + DGDP  (cytosol)
   Genes: gmk

72. Nucleoside-diphosphate kinase (ATP:dGDP), EC 2.7.4.6
   ATP + DGDP ⇌ ADP + DGTP  (cytosol)
   Genes: ndk or adk

73. Nucleoside triphosphate pyrophosphorylase (dgtp), EC 3.6.1.19
   DGTP + H2O → DGMP + H+ + Diphosphate  (cytosol)
   Genes: DYH35_RS01215

74. 5'-nucleotidase (dGMP), EC 3.1.3.89
   DGMP + H2O → Deoxyguanosine + Phosphate  (cytosol)
   Genes: surE

75. Nucleoside triphosphate tripolyhydrolase, EC 3.1.5.1
   DGTP + H2O → Deoxyguanosine + Inorganic triphosphate  (cytosol)
   Genes: DYH35_RS09965 or WP_051052484.1

76. Ribonucleoside-diphosphate reductase (UDP), EC 1.17.4.1
   Reduced thioredoxin + UDP → DUDP + H2O + Oxidized thioredoxin  (cytosol)
   Genes: trxA or trxA or (nrdA and nrdB) or (trxA and nrdA and nrdB) or (nrdA and nrdB and trxA)

77. Ribonucleoside triphosphate reductase  ATP, EC 1.17.4.2
   ATP + Reduced thioredoxin → DATP + H2O + Oxidized thioredoxin  (cytosol)
   Genes: DYH35_RS02365 or nrdD

78. Ribonucleoside triphosphate reductase  GTP, EC 1.17.4.2
   GTP + Reduced thioredoxin → DGTP + H2O + Oxidized thioredoxin  (cytosol)
   Genes: DYH35_RS02365 or nrdD

79. Xanthine phosphoribosyltransferase, EC 2.4.2.8
   5-Phospho-alpha-D-ribose 1-diphosphate + Xanthine → Diphosphate + Xanthosine 5'-phosphate  (cytosol)
   Genes: DYH35_RS07240

Genes: adk, DYH35_RS01365, DYH35_RS09250, DYH35_RS02760, DYH35_RS04545, DYH35_RS01310, lysS, DYH35_RS09420, tadA, cmk, DYH35_RS01970, dcd, gmk, DYH35_RS01035, ompR, DYH35_RS09465, DYH35_RS09460, WP_018026601.1, DYH35_RS06570, tmk, dut, DYH35_RS07240, ndk, nadD, surE, rsgA, DYH35_RS01215, rdgB, DYH35_RS09965, WP_051052484.1, DYH35_RS10765, trxA, nrdA, nrdB, DYH35_RS02365, nrdD, DYH35_RS02875, pyrH, pyrR, upp